A KEGG organism pathway
Organism: Mycobacterium tuberculosis variant africanum (Prokaryotes > Bacteria > Actinomycetota > Mycobacterium)
Derived from the reference map by orthology, which does not show that the pathway is active here.

## Genes
rpoB (MAF_06760): DNA-directed RNA polymerase (beta chain) RPOB (transcriptase beta chain) [K03043; EC 2.7.7.6]
rpoC (MAF_06770): DNA-directed RNA polymerase (beta' chain) RPOC (transcriptase beta' chain) [K03046; EC 2.7.7.6]
rpoA (MAF_34720): putative DNA-directed RNA polymerase (alpha chain) RPOA (transcriptase alpha chain) [K03040; EC 2.7.7.6]
rpoZ (MAF_14120): putative DNA-directed RNA polymerase (omega chain) RPOZ (transcriptase omega chain) [K03060; EC 2.7.7.6]

This pathway is RNA polymerase - Mycobacterium tuberculosis variant africanum.
KEGG pathway maf03020
Class: Genetic Information Processing > Transcription
